AGORA 1.03 Mycobacterium avium subsp. avium ATCC 25291: Cell wall biosynthesis
Organism: Mycobacterium avium subsp. avium ATCC 25291
59 reactions and 24 genes.

1. R07384 (CDPEAS)
   CMP + 2 H+ + Plasmenylethanolamine <-> 1-Alkenyl-2-acylglycerol + CDP-ethanolamine(1-)  (cytosol)
   Genes: g.2261.peg.1261

2. CDP-glycerol polyglycerophosphate glycerophosphotransferase (CDPGLYCGPT)
   N-Acetyl-beta-D-mannosaminyl-1,4-N-acetyl-D- glucosaminyldiphosphoundecaprenol + 45 CDPglycerol <-> 45 CMP + 45 H+ + Prenol-45n teichoic acid  (cytosol)
   Genes: unknown gene

3. D-alanine-polyphosphoribitol ligase (ALAPGPL)
   45 D-alanine + 45 ATP + Prenol-45n teichoic acid -> 45 AMP + 45 H2O + 45 Diphosphate + Prenol-45n teichoic acid-alanine substituted  (cytosol)
   Genes: unknown gene

4. Teichoic acid D-alanine substituted export (TECAAE)
   Peptidoglycan polymer (n-1 subunits) + Prenol-45n teichoic acid-alanine substituted <-> glycerol teichoic acid (n=45), linked, D-ala substituted + Undecaprenyl phosphate  (cytosol)
   Genes: unknown gene

5. UDP-N-acetylglucosamine:undecaprenylphosphate N-acetylglucosamine -1-phosphate transferase (ACGAMT)
   UDP-N-acetyl-alpha-D-glucosamine(2-) + Undecaprenyl phosphate -> UMP + Undecaprenyl diphospho N-acetyl-glucosamine  (cytosol)
   Genes: g.2261.peg.203

6. Minor teichoic acid synthesis (n=30) (TECA4S)
   H2O + 30 UDP-N-acetyl-D-galactosamine(2-) + 30 UDPglucose <-> minor teichoic acid (acetylgalactosamine glucose phosphate, n=30) + 30 UDP + 30 UMP  (cytosol)
   Genes: unknown gene

7. phospho-N-acetylmuramoyl-pentapeptide-transferase (gamma-glutamate) (PAPPT2), EC 2.7.8.13
   UDP-N-acetylmuramoyl-L-alanyl-gamma-D-glutamyl-L-lysyl-D-alanyl-D-alanine + Undecaprenyl phosphate -> Undecaprenyl-diphospho-N-acetylmuramoyl-L-alanyl-gamma-D-glutamyl-L-lysyl-D-alanyl-D-alanine + UMP  (cytosol)
   Genes: g.2261.peg.1261

8. phospho-N-acetylmuramoyl-pentapeptide-transferase (meso-2,6-diaminopimelate) (PAPPT3), EC 2.7.8.13
   Undecaprenyl phosphate + UDP-N-acetylmuramoyl-L-alanyl-D-glutamyl-meso-2,6-diaminopimeloyl-D-alanyl-D-alanine -> Undecaprenyl-diphospho-N-acetylmuramoyl-L-alanyl-D-glutamyl-meso-2,6-diaminopimeloyl-D-alanyl-D-alanine + UMP  (cytosol)
   Genes: g.2261.peg.1261

9. UDP-N-acetylglucosamine-N-acetylmuramyl-(pentapeptide)pyrophosphoryl-undecaprenol N-acetylglucosamine transferase (UAGPT3), EC 2.4.1.227
   UDP-N-acetyl-alpha-D-glucosamine(2-) + Undecaprenyl-diphospho-N-acetylmuramoyl-L-alanyl-D-glutamyl-meso-2,6-diaminopimeloyl-D-alanyl-D-alanine -> H+ + Undecaprenyl-diphospho-N-acetylmuramoyl-(N-acetylglucosamine)-L-ala-D-glu-meso-2,6-diaminopimeloyl-D-ala-D-ala + UDP  (cytosol)
   Genes: unknown gene

10. glutamine synthetase (uaagmda) (GLNSP3), EC 6.3.1.2
   ATP + Ammonium + Undecaprenyl-diphospho-N-acetylmuramoyl-(N-acetylglucosamine)-L-ala-D-glu-meso-2,6-diaminopimeloyl-D-ala-D-ala -> ADP + H+ + phosphate + Undecaprenyl-diphospho-N-acetylmuramoyl-(N-acetylglucosamine)-L-alanyl-D-glutaminyl-meso-2,6-diaminopimeloyl-D-alanyl-D-alanine  (cytosol)
   Genes: g.2261.peg.1588 or g.2261.peg.1751

11. Peptidoglycan subunit synthesis (PEPGLY)
   Peptidoglycan polymer (n-1 subunits) + H+ + Undecaprenyl-diphospho-N-acetylmuramoyl-(N-acetylglucosamine)-L-ala-D-glu-meso-2,6-diaminopimeloyl-D-ala-D-ala -> Peptidoglycan polymer (n subunits) + CO2 + Undecaprenyl diphosphate  (cytosol)
   Genes: g.2261.peg.3454 or g.2261.peg.4488

12. undecaprenyl-diphosphatase (UDCPDP)
   H2O + Undecaprenyl diphosphate -> H+ + phosphate + Undecaprenyl phosphate  (cytosol)
   Genes: g.2261.peg.1365

13. Teichoic acid glucose substituted export (TECAGE)
   Peptidoglycan polymer (n-1 subunits) + Prenol-45n teichoic acid-glucose substituted <-> glycerol teichoic acid (n=45), linked, glucose substituted + Undecaprenyl phosphate  (cytosol)
   Genes: unknown gene

14. Teichoic acid unsubstituted export (TECAUE)
   Peptidoglycan polymer (n-1 subunits) + Prenol-45n teichoic acid <-> glycerol teichoic acid (n=45), linked, unsubstituted + Undecaprenyl phosphate  (cytosol)
   Genes: unknown gene

15. Polyglycerol-phosphate alpha-glucosyltransferase (PGPGT)
   Prenol-45n teichoic acid + 45 UDPglucose <-> 45 H+ + Prenol-45n teichoic acid-glucose substituted + 45 UDP  (cytosol)
   Genes: g.2261.peg.1716

16. Ethanolamine ammonia-lyase (ETHAAL), EC 4.3.1.7
   Ethanolamine -> acetaldehyde + Ammonium  (cytosol)
   Genes: g.2261.peg.4324

17. Ethanolamine phosphorylase (ETHAP)
   Ethanolamine + phosphate -> (2-Aminoethyl)phosphonate + Hydrogen peroxide  (cytosol)
   Genes: g.2261.peg.134 or g.2261.peg.2455 or g.2261.peg.3329

18. glucosamine-1-phosphate N-acetyltransferase (G1PACT), EC 2.3.1.157, 2.3.1.4
   Acetyl-CoA + D-Glucosamine 1-phosphate -> N-Acetyl-D-glucosamine 1-phosphate + CoA + H+  (cytosol)
   Genes: 553481.3.peg.976 or 553481.3.peg.977

19. glutamine synthetase (uaaAgld) (GLNSP1), EC 6.3.1.2
   ATP + Ammonium + Undecaprenyl-diphospho-N-acetylmuramoyl-(N-acetylglucosamine)-L-alanyl-D-glutamyl-L-lysyl-D-alanyl-D-alanine -> ADP + H+ + phosphate + Undecaprenyl-diphospho-N-acetylmuramoyl-(N-acetylglucosamine)-L-alanyl-D-glutaminyl-L-lysyl-D-alanyl-D-alanine  (cytosol)
   Genes: g.2261.peg.1751 or g.2261.peg.1588

20. glutamine synthetase (uaaGgla) (GLNSP2), EC 6.3.1.2, 6.3.5.-
   ATP + Ammonium + Undecaprenyl-diphospho-N-acetylmuramoyl-(N-acetylglucosamine)-L-alanyl-gamma-D-glutamyl-L-lysyl-D-alanyl-D-alanine -> ADP + H+ + phosphate + Undecaprenyl-diphospho-N-acetylmuramoyl-(N-acetylglucosamine)-L-alanyl-D-isoglutaminyl-L-lysyl-D-alanyl-D-alanine  (cytosol)
   Genes: g.2261.peg.1588 or g.2261.peg.1751

21. Hexadecanoyl(palmitoyl)-glycerol-3-phosphate O-acyltransferase (HDG3PACT)
   Glycerol 3-phosphate + fa6coa,Iso-C16:0 CoA Isohexadecanoyl-CoA <-> 1-hexadecanoyl-sn-glycerol 3-phosphate + CoA  (cytosol)
   Genes: g.2261.peg.1598 or g.2261.peg.284

22. isoheptadecanoyl-UDP-glucosyltransferase (monoglucosyl) (IHDUDPMG)
   1,2-Diisoheptadecanoyl-sn-glycerol + UDPglucose <-> H+ + Monoglucosyl-1,2 diisoheptadecanoylglycerol + UDP  (cytosol)
   Genes: unknown gene

23. isoheptadecanoyl-UDP-glucosyltransferase (diglucosyl) (IHDUDPG)
   Monoglucosyl-1,2 diisoheptadecanoylglycerol + UDPglucose <-> Diglucosyl-1,2 diisoheptadecanoylglycerol + H+ + UDP  (cytosol)
   Genes: unknown gene

24. isoheptadecanoyl-lipoteichoic acid synthesis (n=24), linked, unsubstituted (TECA1SI17)
   24 CDPglycerol + Diglucosyl-1,2 diisoheptadecanoylglycerol <-> 24 CMP + 24 H+ + Isoheptadecanoyllipoteichoic acid (n=24), linked, unsubstituted  (cytosol)
   Genes: unknown gene

25. Isoheptadecanoyl-lipoteichoic acid synthesis n=24 linked glucose substituted (TECA2SI17)
   Isoheptadecanoyllipoteichoic acid (n=24), linked, unsubstituted + 24 UDPglucose <-> 24 H+ + Isoheptadecanoyllipoteichoic acid (n=24), linked, glucose substituted + 24 UDP  (cytosol)
   Genes: g.2261.peg.1716

26. Isoheptadecanoyl-lipoteichoic acid synthesis n=24 unlinked D-alanine substituted (TECA3SI17)
   24 D-alanine + 24 ATP + Isoheptadecanoyllipoteichoic acid (n=24), linked, unsubstituted -> 24 AMP + 24 H2O + Isoheptadecanoyllipoteichoic acid (n=24), linked, D-alanine substituted + 24 Diphosphate  (cytosol)
   Genes: unknown gene

27. isoheptadecanoyl-lipoteichoic acid synthesis (n=24), linked, N-acetylglucosamine substituted (TECA5SI17)
   Isoheptadecanoyllipoteichoic acid (n=24), linked, unsubstituted + 24 UDP-N-acetyl-alpha-D-glucosamine(2-) <-> 24 H+ + Isoheptadecanoyllipoteichoic acid (n=24), linked, N-acetyl-D-glucosamine + 24 UDP  (cytosol)
   Genes: g.2261.peg.203

28. phosphoglucosamine mutase (PGAMT), EC 5.4.2.10
   D-Glucosamine 1-phosphate <-> D-Glucosamine 6-phosphate  (cytosol)
   Genes: 553481.3.peg.3779

29. Stearoyl-glycerol-3-phosphate O-acyltransferase (SGAT)
   Glycerol 3-phosphate + Stearoyl-CoA (n-C18:0CoA) -> 1-octadecanoyl-sn-glycerol 3-phosphate + CoA  (cytosol)
   Genes: g.2261.peg.284 or g.2261.peg.1598

30. Stearoyl-UDP-glucosyltransferase monoglucosyl (SUDPMGT)
   1,2-Diacyl-sn-glycerol (dioctadecanoyl, n-C18:0) + UDPglucose -> H+ + Monoglucosyl-1,2 distearoylglycerol + UDP  (cytosol)
   Genes: unknown gene

31. Stearoyl-UDP-glucosyltransferase diglucosyl (SUDPDGT)
   Monoglucosyl-1,2 distearoylglycerol + UDPglucose -> Diglucosyl-1,2 distearoylglycerol + H+ + UDP  (cytosol)
   Genes: unknown gene

32. stearoyl-lipoteichoic acid synthesis (n=24), linked, unsubstituted (TECA1S180)
   24 CDPglycerol + Diglucosyl-1,2 distearoylglycerol <-> 24 CMP + 24 H+ + Stearoyllipoteichoic acid (n=24), linked, unsubstituted  (cytosol)
   Genes: unknown gene

33. Stearoyl-lipoteichoic acsd synthesis n=24 linked glucose substituted (TECA2S180)
   Stearoyllipoteichoic acid (n=24), linked, unsubstituted + 24 UDPglucose <-> 24 H+ + Stearoyllipoteichoic acid (n=24), linked, glucose substituted + 24 UDP  (cytosol)
   Genes: g.2261.peg.1716

34. Stearoyl-lipoteichoic acid synthesis n=24 unlinked D-alanine substituted (TECA3S180)
   24 D-alanine + 24 ATP + Stearoyllipoteichoic acid (n=24), linked, unsubstituted -> 24 AMP + 24 H2O + 24 Diphosphate + Stearoyllipoteichoic acid (n=24), linked, D-alanine substituted  (cytosol)
   Genes: unknown gene

35. stearoyl-lipoteichoic acid synthesis (n=24), linked, N-acetylglucosamine substituted (TECA5S180)
   Stearoyllipoteichoic acid (n=24), linked, unsubstituted + 24 UDP-N-acetyl-alpha-D-glucosamine(2-) <-> 24 H+ + Stearoyllipoteichoic acid (n=24), linked, N-acetyl-D-glucosamine + 24 UDP  (cytosol)
   Genes: g.2261.peg.203

36. Tetradecanoyl-CoA(myristoyl)-glycerol-3-phosphate O-acyltransferase (TDG3PACT)
   Glycerol 3-phosphate + Tetradecanoyl-CoA (n-C14:0CoA) <-> 1-tetradecanoyl-sn-glycerol 3-phosphate + CoA  (cytosol)
   Genes: g.2261.peg.1598 or g.2261.peg.284

37. DTDP-4-Dehydrorhamnose 3, 5-Epimerase (TDPDRE), EC 5.1.3.13
   dTDP-4-dehydro-6-deoxy-alpha-D-glucose(2-) -> dTDP-4-dehydro-6-deoxy-L-mannose(2-)  (cytosol)
   Genes: g.2261.peg.4319 or g.2261.peg.3669

38. anteisoheptadecanoyl-lipoteichoic acid synthesis (n=24), linked, unsubstituted (TECA1SAI17)
   24 CDPglycerol + Diglucosyl-1,2 dianteisoheptadecanoylglycerol <-> Anteisoheptadecanoyllipoteichoic acid (n=24), linked, unsubstituted + 24 CMP + 24 H+  (cytosol)
   Genes: unknown gene

39. Anteisoheptadecanoyl-lipoteichoic acid synthesis n=24 linked glucose substituted (TECA2SAI17)
   Anteisoheptadecanoyllipoteichoic acid (n=24), linked, unsubstituted + 24 UDPglucose <-> Anteisoheptadecanoyllipoteichoic acid (n=24), linked, glucose substituted + 24 H+ + 24 UDP  (cytosol)
   Genes: g.2261.peg.1716

40. Anteisoheptadecanoyl-lipoteichoic acid synthesis n=24 unlinked D-alanine substituted (TECA3SAI17)
   Anteisoheptadecanoyllipoteichoic acid (n=24), linked, unsubstituted + 24 D-alanine + 24 ATP -> Anteisoheptadecanoyllipoteichoic acid (n=24), linked, D-alanine substituted + 24 AMP + 24 H2O + 24 Diphosphate  (cytosol)
   Genes: unknown gene

41. anteisoheptadecanoyl-lipoteichoic acid synthesis (n=24), linked, N-acetylglucosamine substituted (TECA5SAI17)
   Anteisoheptadecanoyllipoteichoic acid (n=24), linked, unsubstituted + 24 UDP-N-acetyl-alpha-D-glucosamine(2-) <-> Anteisoheptadecanoyllipoteichoic acid (n=24), linked, N-acetyl-D-glucosamine + 24 H+ + 24 UDP  (cytosol)
   Genes: g.2261.peg.203

42. Myristoyl-lipoteichoic acid synthesis n=24 linked glucose substituted (TECA2S140)
   Myristoyllipoteichoic acid (n=24), linked, unsubstituted + 24 UDPglucose <-> 24 H+ + Myristoyllipoteichoic acid (n=24), linked, glucose substituted + 24 UDP  (cytosol)
   Genes: g.2261.peg.1716

43. Palmitoyl-lipoteichoic acid synthesis n=24 linked glucose substituted (TECA2S160)
   Palmitoyllipoteichoic acid (n=24), linked, unsubstituted + 24 UDPglucose <-> 24 H+ + Palmitoyllipoteichoic acid (n=24), linked, glucose substituted + 24 UDP  (cytosol)
   Genes: g.2261.peg.1716

44. Anteisopentadecanoyl-lipoteichoic acid synthesis n=24 linked glucose substituted (TECA2SAI15)
   Anteisopentadecanoyllipoteichoic acid (n=24), linked, unsubstituted + 24 UDPglucose <-> Anteisopentadecanoyllipoteichoic acid (n=24), linked, glucose substituted + 24 H+ + 24 UDP  (cytosol)
   Genes: g.2261.peg.1716

45. Isotetradecanoyl-lipoteichoic acid synthesis n=24 linked glucose substituted (TECA2SI14)
   Isotetradecanoyllipoteichoic acid (n=24), linked, unsubstituted + 24 UDPglucose <-> 24 H+ + Isotetradecanoyllipoteichoic acid (n=24), linked, glucose substituted + 24 UDP  (cytosol)
   Genes: g.2261.peg.1716

46. Isopentadecanoyl-lipoteichoic acid synthesis n=24 linked glucose substituted (TECA2SI15)
   Isopentadecanoyllipoteichoic acid (n=24), linked, unsubstituted + 24 UDPglucose <-> 24 H+ + Isopentadecanoyllipoteichoic acid (n=24), linked, glucose substituted + 24 UDP  (cytosol)
   Genes: g.2261.peg.1716

47. Isohexadecanoyl-lipoteichoic acid synthesis n=24 linked glucose substituted (TECA2SI16)
   Isohexadecanoyllipoteichoic acid (n=24), linked, unsubstituted + 24 UDPglucose <-> 24 H+ + Isohexadecanoyllipoteichoic acid (n=24), linked, glucose substituted + 24 UDP  (cytosol)
   Genes: g.2261.peg.1716

48. myristoyl-lipoteichoic acid synthesis (n=24), linked, N-acetylglucosamine substituted (TECA5S140)
   Myristoyllipoteichoic acid (n=24), linked, unsubstituted + 24 UDP-N-acetyl-alpha-D-glucosamine(2-) <-> 24 H+ + Myristoyllipoteichoic acid (n=24), linked, N-acetyl-D-glucosamine + 24 UDP  (cytosol)
   Genes: g.2261.peg.203

49. palmitoyl-lipoteichoic acid synthesis (n=24), linked, N-acetylglucosamine substituted (TECA5S160)
   Palmitoyllipoteichoic acid (n=24), linked, unsubstituted + 24 UDP-N-acetyl-alpha-D-glucosamine(2-) <-> 24 H+ + Palmitoyllipoteichoic acid (n=24), linked, N-acetyl-D-glucosamine + 24 UDP  (cytosol)
   Genes: g.2261.peg.203

50. anteisopentadecanoyl-lipoteichoic acid synthesis (n=24), linked, N-acetylglucosamine substituted (TECA5SAI15)
   Anteisopentadecanoyllipoteichoic acid (n=24), linked, unsubstituted + 24 UDP-N-acetyl-alpha-D-glucosamine(2-) <-> Anteisopentadecanoyllipoteichoic acid (n=24), linked, N-acetyl-D-glucosamine + 24 H+ + 24 UDP  (cytosol)
   Genes: g.2261.peg.203

51. isotetradecanoyl-lipoteichoic acid synthesis (n=24), linked, N-acetylglucosamine substituted (TECA5SI14)
   Isotetradecanoyllipoteichoic acid (n=24), linked, unsubstituted + 24 UDP-N-acetyl-alpha-D-glucosamine(2-) <-> 24 H+ + Isotetradecanoyllipoteichoic acid (n=24), linked, N-acetyl-D-glucosamine + 24 UDP  (cytosol)
   Genes: g.2261.peg.203

52. isopentadecanoyl-lipoteichoic acid synthesis (n=24), linked, N-acetylglucosamine substituted (TECA5SI15)
   Isopentadecanoyllipoteichoic acid (n=24), linked, unsubstituted + 24 UDP-N-acetyl-alpha-D-glucosamine(2-) <-> 24 H+ + Isopentadecanoyllipoteichoic acid (n=24), linked, N-acetyl-D-glucosamine + 24 UDP  (cytosol)
   Genes: g.2261.peg.203

53. isohexadecanoyl-lipoteichoic acid synthesis (n=24), linked, N-acetylglucosamine substituted (TECA5SI16)
   Isohexadecanoyllipoteichoic acid (n=24), linked, unsubstituted + 24 UDP-N-acetyl-alpha-D-glucosamine(2-) <-> 24 H+ + Isohexadecanoyllipoteichoic acid (n=24), linked, N-acetyl-D-glucosamine + 24 UDP  (cytosol)
   Genes: g.2261.peg.203

54. UDP-N-acetylenolpyruvoylglucosamine reductase (UAPGR), EC 1.3.1.98
   H+ + NADPH + UDP-N-acetyl-3-O-(1-carboxyvinyl)-D-glucosamine -> NADP+ + UDP-N-acetylmuramate  (cytosol)
   Genes: g.2261.peg.3664

55. UDP-N-acetylmuramoyl-L-alanine synthetase (UAMAS), EC 6.3.2.8
   L-alanine + ATP + UDP-N-acetylmuramate -> ADP + H+ + phosphate + UDP-N-acetylmuramoyl-L-alanine  (cytosol)
   Genes: g.2261.peg.1521

56. UDP-N-acetylmuramoyl-L-alanyl-D-glutamate synthetase (UAMAGS), EC 6.3.2.9
   ATP + D-Glutamate + UDP-N-acetylmuramoyl-L-alanine -> ADP + H+ + phosphate + UDP-N-acetylmuramoyl-L-alanyl-D-glutamate  (cytosol)
   Genes: g.2261.peg.1205

57. UDP-N-acetylmuramoyl-L-alanyl-D-glutamyl-meso-2,6-diaminopimelate synthetase (UAAGDS), EC 6.3.2.13
   meso-2,6-Diaminoheptanedioate + ATP + UDP-N-acetylmuramoyl-L-alanyl-D-glutamate -> ADP + H+ + phosphate + UDP-N-acetylmuramoyl-L-alanyl-D-gamma-glutamyl-meso-2,6-diaminopimelate  (cytosol)
   Genes: g.2261.peg.1704

58. UDP-N-acetylmuramoyl-L-alanyl-D-glutamyl-meso-2,6-diaminopimeloyl-D-alanyl-D-alanine synthetase (UGMDDS), EC 6.3.2.10
   D-Alanyl-D-alanine + ATP + UDP-N-acetylmuramoyl-L-alanyl-D-gamma-glutamyl-meso-2,6-diaminopimelate -> ADP + H+ + phosphate + UDP-N-acetylmuramoyl-L-alanyl-D-glutamyl-meso-2,6-diaminopimeloyl-D-alanyl-D-alanine  (cytosol)
   Genes: g.2261.peg.1448

59. Undecaprenyl diphosphate synthase (UDCPDPS), EC 2.5.1, 2.5.1.31, 2.5.1.
   Farnesyl diphosphate + 8 Isopentenyl diphosphate -> 8 Diphosphate + Undecaprenyl diphosphate  (cytosol)
   Genes: unknown gene